Cofactor and Prosthetic Group Biosynthesis in an organism or community that the file does not name
Subsystem of agita_genomic (mishakula-group/Dechloromonas_agitata_GSM), a genome-scale metabolic model of an organism or community that the file does not name. It holds 68 reactions and 61 genes.
The model file names no subsystems; reactions are grouped by the subsystem or pathway that their identifiers have in BiGG, VMH, KEGG or MetaCyc, so a group may be only a fragment of its pathway.

- 2 5-Aminolevulinate0 [agitata_c] + 0.01 agitata_PPBNGS_agitata_c upper bound [fraction_reaction] -> 2 H2O0 [agitata_c] + H+0 [agitata_c] + Porphobilinogen0 [agitata_c]. 5-aminolevulinate hydro-lyase (adding 5-aminolevulinate and cyclizing; porphobilinogen-forming) (EC 4.2.1.24), encoded by agitata_NZ_KI912532_1_1547017_1547931. KEGG R00036; MetaNetX MNXR103095.
- H2O0 [agitata_c] + 4 Porphobilinogen0 [agitata_c] + 0.01 agitata_HMBS_agitata_c upper bound [fraction_reaction] -> Hydroxymethylbilane0 [agitata_c] + 4 NH30 [agitata_c]. porphobilinogen:(4-[2-carboxyethyl]-3-[carboxymethyl]pyrrol-2-yl)methyltransferase (hydrolysing) (EC 2.5.1.61, 4.3.1.8), encoded by agitata_NZ_KI912532_1_1434364_1435263. KEGG R00084; MetaNetX MNXR100658.
- Hydroxymethylbilane0 [agitata_c] + 0.01 agitata_UPP3S_agitata_c upper bound [fraction_reaction] <-> H2O0 [agitata_c] + UroporphyrinogenIII0 [agitata_c] + 0.01 agitata_UPP3S_agitata_c lower bound [fraction_reaction]. Hydroxymethylbilane hydro-lyase(cyclizing) (EC 4.2.1.75), no gene assigned. KEGG R03165; MetaNetX MNXR105139.
- H2O0 [agitata_c] + NAD0 [agitata_c] + 0.01 agitata_NADDP_agitata_c upper bound [fraction_reaction] -> AMP0 [agitata_c] + 2 H+0 [agitata_c] + Nicotinamide ribonucleotide0 [agitata_c]. NAD+ phosphohydrolase (EC 3.6.1.9, 3.6.1.12, 3.6.1.65), encoded by agitata_NZ_KI912532_1_2679680_2680441 or agitata_NZ_KI912532_1_3502391_3501948 or agitata_NZ_KI912532_1_676148_675546. KEGG R00103; MetaNetX MNXR101861.
- L-Aspartate0 [agitata_c] + H+0 [agitata_c] + 0.01 agitata_ASP1DC_agitata_c upper bound [fraction_reaction] -> beta-Alanine0 [agitata_c] + CO20 [agitata_c]. L-aspartate 1-carboxy-lyase (beta-alanine-forming) (EC 4.1.1.11), encoded by agitata_NZ_KI912532_1_3531838_3532218. KEGG R00489; MetaNetX MNXR96077.
- beta-Alanine0 [agitata_c] + ATP0 [agitata_c] + Pantoate0 [agitata_c] + 0.01 agitata_PANTS_agitata_c upper bound [fraction_reaction] -> AMP0 [agitata_c] + 2 H+0 [agitata_c] + PAN0 [agitata_c] + PPi0 [agitata_c]. (R)-Pantoate:beta-alanine ligase (AMP-forming) (EC 6.3.2.1), encoded by agitata_NZ_KI912532_1_3530923_3531744. KEGG R02473; MetaNetX MNXR102345.
- ATP0 [agitata_c] + H+0 [agitata_c] + Thiamine phosphate0 [agitata_c] + 0.01 agitata_TMPK_agitata_c upper bound [fraction_reaction] -> ADP0 [agitata_c] + TPP0 [agitata_c]. ATP:thiamin-phosphate phosphotransferase (EC 2.7.4.16), encoded by agitata_NZ_KI912532_1_1343973_1343002. KEGG R00617; MetaNetX MNXR104907.
- H2O0 [agitata_c] + TPP0 [agitata_c] + 0.01 agitata_TDP_agitata_c upper bound [fraction_reaction] -> 2 H+0 [agitata_c] + Phosphate0 [agitata_c] + Thiamine phosphate0 [agitata_c]. Thiamin diphosphate phosphohydrolase (EC 3.6.1.15), no gene assigned. KEGG R00615; MetaNetX MNXR104756.
- NADP0 [agitata_c] + Tetrahydrofolate0 [agitata_c] + 0.01 agitata_DHFR_agitata_c upper bound [fraction_reaction] <-> Dihydrofolate0 [agitata_c] + H+0 [agitata_c] + NADPH0 [agitata_c] + 0.01 agitata_DHFR_agitata_c lower bound [fraction_reaction]. 5,6,7,8-tetrahydrofolate:NADP+ oxidoreductase (EC 1.5.1.3, 1.5.1.4), encoded by agitata_NZ_KI912532_1_1502968_1502504. KEGG R00939; MetaNetX MNXR97401.
- DMAPP0 [agitata_c] + Isopentenyldiphosphate0 [agitata_c] + 0.01 agitata_DMATT_agitata_c upper bound [fraction_reaction] <-> Geranyldiphosphate0 [agitata_c] + H+0 [agitata_c] + PPi0 [agitata_c] + 0.01 agitata_DMATT_agitata_c lower bound [fraction_reaction]. GPPSYN-RXN (EC 2.5.1.1), encoded by agitata_NZ_KI912532_1_3431477_3432358. KEGG R01658; MetaNetX MNXR97512.
- D-Erythrose4-phosphate0 [agitata_c] + H2O0 [agitata_c] + NAD0 [agitata_c] + 0.01 agitata_E4PD_agitata_c upper bound [fraction_reaction] <-> 4-Phosphoerythronate0 [agitata_c] + 2 H+0 [agitata_c] + NADH0 [agitata_c] + 0.01 agitata_E4PD_agitata_c lower bound [fraction_reaction]. D-erythrose 4-phosphate:NAD+ oxidoreductase (EC 1.2.1.72), encoded by agitata_NZ_KI912532_1_317115_318116 or agitata_NZ_KI912532_1_318216_319217. KEGG R01825; MetaNetX MNXR97842.
- 2 S-Adenosyl-L-methionine0 [agitata_c] + UroporphyrinogenIII0 [agitata_c] + 0.01 agitata_UPP3MT_agitata_c upper bound [fraction_reaction] <-> 2 S-Adenosyl-homocysteine0 [agitata_c] + Precorrin 20 [agitata_c] + H+0 [agitata_c] + 0.01 agitata_UPP3MT_agitata_c lower bound [fraction_reaction]. S-adenosyl-L-methionine:uroporphyrin-III C-methyltransferase (EC 2.1.1.107), encoded by agitata_NZ_KI912532_1_3582921_3583655. KEGG R03194; MetaNetX MNXR105137.
- 2-Octaprenyl-6-hydroxyphenol0 [agitata_c] + S-Adenosyl-L-methionine0 [agitata_c] + 0.01 agitata_OHPHM_agitata_c upper bound [fraction_reaction] <-> 2-Octaprenyl-6-methoxyphenol0 [agitata_c] + S-Adenosyl-homocysteine0 [agitata_c] + H+0 [agitata_c] + 0.01 agitata_OHPHM_agitata_c lower bound [fraction_reaction]. S-adenosyl-L-methionine:3-(all-trans-octaprenyl)benzene-1,2-diol 2-O-methyltransferase (EC 2.1.1.222), encoded by agitata_NZ_KI912532_1_3338645_3339340. KEGG R04988; MetaNetX MNXR102170.
- S-Adenosyl-L-methionine0 [agitata_c] + Cobalt-precorrin 5B0 [agitata_c] + 0.01 agitata_CODSCL5BMT_agitata_c upper bound [fraction_reaction] <-> S-Adenosyl-homocysteine0 [agitata_c] + Cobalt-precorrin 60 [agitata_c] + 0.01 agitata_CODSCL5BMT_agitata_c lower bound [fraction_reaction]. S-adenosyl-L-methionine:cobalt-precorrin-5B (C1)-methyltransferase (EC 2.1.1.195), encoded by agitata_NZ_KI912532_1_1082342_1081275. KEGG R07773; MetaNetX MNXR96835.
- 2-Octaprenyl-3-methyl-5-hydroxy-6-methoxy-1,4-benzoquinol0 [agitata_c] + S-Adenosyl-L-methionine0 [agitata_c] + 0.01 agitata_DMQMT_agitata_c upper bound [fraction_reaction] <-> S-Adenosyl-homocysteine0 [agitata_c] + H+0 [agitata_c] + Ubiquinol-80 [agitata_c] + 0.01 agitata_DMQMT_agitata_c lower bound [fraction_reaction]. 5-demethylubiquinone-8 methyltransferase (EC 2.1.1.64), encoded by agitata_NZ_KI912532_1_3338645_3339340. MetaNetX MNXR97527.
- 4 H+0 [agitata_c] + UroporphyrinogenIII0 [agitata_c] + 0.01 agitata_UPPDC1_agitata_c upper bound [fraction_reaction] -> 4 CO20 [agitata_c] + CoproporphyrinogenIII0 [agitata_c]. Uroporphyrinogen-III carboxy-lyase (EC 4.1.1.37), encoded by agitata_NZ_KI912532_1_848240_847203. KEGG R03197; MetaNetX MNXR105140.
- ATP0 [agitata_c] + CO20 [agitata_c] + 7-8-Diaminononanoate0 [agitata_c] + 0.01 agitata_DBTS_agitata_c upper bound [fraction_reaction] -> ADP0 [agitata_c] + Dethiobiotin0 [agitata_c] + 3 H+0 [agitata_c] + Phosphate0 [agitata_c]. 7,8-Diaminononanoate:carbon-dioxide cyclo-ligase (EC 6.3.3.3), encoded by agitata_NZ_KI912532_1_2204607_2203957. KEGG R03182; MetaNetX MNXR97180.
- L-Alanine0 [agitata_c] + H+0 [agitata_c] + Pimeloyl-CoA0 [agitata_c] + 0.01 agitata_AOXSr_agitata_c upper bound [fraction_reaction] -> 8-Amino-7-oxononanoate0 [agitata_c] + CO20 [agitata_c] + CoA0 [agitata_c]. 6-Carboxyhexanoyl-CoA:L-alanine C-carboxyhexanoyltransferase (decarboxylating) (EC 2.3.1.47), encoded by agitata_NZ_KI912532_1_2207186_2206092. KEGG R03210; MetaNetX MNXR95854.
- 8-Amino-7-oxononanoate0 [agitata_c] + S-Adenosyl-L-methionine0 [agitata_c] + 0.01 agitata_AMAOTr_agitata_c upper bound [fraction_reaction] <-> S-Adenosyl-4-methylthio-2-oxobutanoate0 [agitata_c] + 7-8-Diaminononanoate0 [agitata_c] + 0.01 agitata_AMAOTr_agitata_c lower bound [fraction_reaction]. S-Adenosyl-L-methionine:8-amino-7-oxononanoate aminotransferase (EC 2.6.1.62), encoded by agitata_NZ_KI912532_1_2209674_2208457. KEGG R03231; MetaNetX MNXR95806.
- ATP0 [agitata_c] + CoA0 [agitata_c] + Pimelate0 [agitata_c] + 0.01 agitata_CHCOAL_agitata_c upper bound [fraction_reaction] -> AMP0 [agitata_c] + H+0 [agitata_c] + Pimeloyl-CoA0 [agitata_c] + PPi0 [agitata_c]. 6-Carboxyhyxanoate:CoA ligase (AMP-forming) (EC 6.2.1.14), encoded by agitata_NZ_KI912532_1_2909158_2911848. KEGG R03209; MetaNetX MNXR96667.
- CoproporphyrinogenIII0 [agitata_c] + 2 H+0 [agitata_c] + O20 [agitata_c] + 0.01 agitata_CPPPGO_agitata_c upper bound [fraction_reaction] -> 2 CO20 [agitata_c] + 2 H2O0 [agitata_c] + ProtoporphyrinogenIX0 [agitata_c]. Coproporphyrinogen:oxygen oxidoreductase(decarboxylating) (EC 1.3.3.3), encoded by agitata_NZ_KI912532_1_1439519_1438626. KEGG R03220; MetaNetX MNXR96880.
- H2O0 [agitata_c] + NADP0 [agitata_c] + 0.01 agitata_N2PH_agitata_c upper bound [fraction_reaction] -> NAD0 [agitata_c] + Phosphate0 [agitata_c]. NADP+ 2'-phosphohydrolase (EC 3.1.3.2), encoded by agitata_NZ_KI912532_1_2383182_2383916. KEGG R00118; MetaNetX MNXR101798.
- ATP0 [agitata_c] + NAD0 [agitata_c] + 0.01 agitata_NADK_agitata_c upper bound [fraction_reaction] -> ADP0 [agitata_c] + H+0 [agitata_c] + NADP0 [agitata_c]. ATP:NAD+ 2'-phosphotransferase (EC 2.7.1.23), encoded by agitata_NZ_KI912532_1_42194_41334. KEGG R00104; MetaNetX MNXR101882.
- (R)-4'-Phosphopantothenoyl-Lysteine0 [agitata_c] + H+0 [agitata_c] + 0.01 agitata_PPCDC_agitata_c upper bound [fraction_reaction] -> CO20 [agitata_c] + Phosphopantetheine0 [agitata_c]. N-[(R)-4'-Phosphopantothenoyl]-L-cysteine carboxy-lyase (EC 4.1.1.36), encoded by agitata_NZ_KI912532_1_3503578_3502409. KEGG R03269; MetaNetX MNXR103098.
- H+0 [agitata_c] + PRPP0 [agitata_c] + Quinolinate0 [agitata_c] + 0.01 agitata_NNDPR_agitata_c lower bound [fraction_reaction] -> CO20 [agitata_c] + Nicotinate ribonucleotide0 [agitata_c] + PPi0 [agitata_c]. Nicotinate-nucleotide:pyrophosphate phosphoribosyltransferase (carboxylating) (EC 2.4.2.19), encoded by agitata_NZ_KI912532_1_2804379_2805209. KEGG R03348; MetaNetX MNXR101980.
- Dimethylbenzimidazole0 [agitata_c] + Nicotinate ribonucleotide0 [agitata_c] + 0.01 agitata_NNDMBRT_agitata_c upper bound [fraction_reaction] <-> alpha-Ribazole 5'-phosphate0 [agitata_c] + H+0 [agitata_c] + Niacin0 [agitata_c] + 0.01 agitata_NNDMBRT_agitata_c lower bound [fraction_reaction]. Nicotinate-nucleotide:dimethylbenzimidazole phospho-D-ribosyltransferase (EC 2.4.2.21), encoded by agitata_NZ_KI912532_1_700346_699321. KEGG R04148; MetaNetX MNXR101979.
- alpha-Ribazole 5'-phosphate0 [agitata_c] + H2O0 [agitata_c] + 0.01 agitata_RZ5PP_agitata_c upper bound [fraction_reaction] -> Phosphate0 [agitata_c] + alpha-Ribazole0 [agitata_c]. R04594 (EC 3.1.3.73), no gene assigned. KEGG R04594; MetaNetX MNXR104116.
- H2O0 [agitata_c] + 4-(Phosphonooxy)-threonine0 [agitata_c] + 0.01 agitata__4HTHRS_agitata_c upper bound [fraction_reaction] <-> 4-Hydroxy-L-threonine0 [agitata_c] + Phosphate0 [agitata_c] + 0.01 agitata__4HTHRS_agitata_c lower bound [fraction_reaction]. O-Phospho-4-hydroxy-L-threonine phospho-lyase (adding water) (EC 4.2.3.1), encoded by agitata_NZ_KI912532_1_2807402_2806044. KEGG R05086; MetaNetX MNXR95024.
- Adenosylcobinamide-GDP0 [agitata_c] + alpha-Ribazole0 [agitata_c] + 0.01 agitata_ADOCBLS_agitata_c upper bound [fraction_reaction] <-> Calomide0 [agitata_c] + GMP0 [agitata_c] + H+0 [agitata_c] + 0.01 agitata_ADOCBLS_agitata_c lower bound [fraction_reaction]. R05223 (EC 2.7.8.26), no gene assigned. KEGG R05223; MetaNetX MNXR95469.
- 5-Amino-6--5-phosphoribitylaminouracil0 [agitata_c] + NADP0 [agitata_c] + 0.01 agitata_APRAUR_agitata_c upper bound [fraction_reaction] <-> 5-Amino-6--5-phosphoribosylaminouracil0 [agitata_c] + H+0 [agitata_c] + NADPH0 [agitata_c] + 0.01 agitata_APRAUR_agitata_c lower bound [fraction_reaction]. 5-amino-6-(5-phosphoribitylamino)uracil:NADP+ 1'-oxidoreductase (EC 1.1.1.193), encoded by agitata_NZ_KI912532_1_1530958_1531923. KEGG R03458; MetaNetX MNXR95898.
- 2,5-Diamino-6-(5'-phosphoribosylamino)-4-pyrimidineone0 [agitata_c] + H2O0 [agitata_c] + H+0 [agitata_c] + 0.01 agitata_DHPPDA2_agitata_c upper bound [fraction_reaction] -> 5-Amino-6--5-phosphoribosylaminouracil0 [agitata_c] + NH30 [agitata_c]. 2,5-Diamino-6-hydroxy-4-(5-phosphoribosylamino)-pyrimidine 2-aminohydrolase (EC 3.5.4.26), encoded by agitata_NZ_KI912532_1_1530982_1532043. KEGG R03459; MetaNetX MNXR97435.
- ATP0 [agitata_c] + Deamido-NAD0 [agitata_c] + NH30 [agitata_c] + 0.01 agitata_NADS1_agitata_c upper bound [fraction_reaction] -> AMP0 [agitata_c] + 2 H+0 [agitata_c] + NAD0 [agitata_c] + PPi0 [agitata_c]. deamido-NAD+:ammonia ligase (AMP-forming) (EC 6.3.5.1), encoded by agitata_NZ_KI912532_1_3297935_3296334. KEGG R00189; MetaNetX MNXR101897.
- Glyceraldehyde3-phosphate0 [agitata_c] + H+0 [agitata_c] + Pyruvate0 [agitata_c] + 0.01 agitata_DXPS_agitata_c upper bound [fraction_reaction] -> CO20 [agitata_c] + 1-deoxy-D-xylulose5-phosphate0 [agitata_c]. 1-Deoxy-D-xylulose-5-phosphate pyruvate-lyase (carboxylating) (EC 2.2.1.7, 4.1.3.37), encoded by agitata_NZ_KI912532_1_3432398_3434218. KEGG R05636; MetaNetX MNXR97831.
- 2-C-methyl-D-erythritol4-phosphate0 [agitata_c] + NADP0 [agitata_c] + 0.01 agitata_DXPRIi_agitata_c upper bound [fraction_reaction] <-> 1-deoxy-D-xylulose5-phosphate0 [agitata_c] + H+0 [agitata_c] + NADPH0 [agitata_c] + 0.01 agitata_DXPRIi_agitata_c lower bound [fraction_reaction]. 1-Deoxy-D-xylulose-5-phosphate isomeroreductase (EC 1.1.1.267), encoded by agitata_NZ_KI912532_1_2845381_2844203. KEGG R05688; MetaNetX MNXR97830.
- FMN0 [agitata_c] + 2 H+0 [agitata_c] + NADH0 [agitata_c] + 0.01 agitata_FMNRx_agitata_c lower bound [fraction_reaction] -> FMNH20 [agitata_c] + NAD0 [agitata_c]. FMNH2:NAD+ oxidoreductase (EC 1.5.1.39), no gene assigned. KEGG R05705; MetaNetX MNXR99607.
- FMN0 [agitata_c] + 2 H+0 [agitata_c] + NADPH0 [agitata_c] + 0.01 agitata_FLDO_agitata_c lower bound [fraction_reaction] -> FMNH20 [agitata_c] + NADP0 [agitata_c]. FMNH2:NADP+ oxidoreductase (EC 1.5.1.39), no gene assigned. KEGG R05706; MetaNetX MNXR99597.
- NADP0 [agitata_c] + Pantoate0 [agitata_c] + 0.01 agitata_DPR_agitata_c upper bound [fraction_reaction] <-> 2-Dehydropantoate0 [agitata_c] + H+0 [agitata_c] + NADPH0 [agitata_c] + 0.01 agitata_DPR_agitata_c lower bound [fraction_reaction]. (R)-Pantoate:NADP+ 2-oxidoreductase, no gene assigned. KEGG R02472; MetaNetX MNXR97779.
- 3-Methyl-2-oxobutanoate0 [agitata_c] + H2O0 [agitata_c] + 5-10-Methylenetetrahydrofolate0 [agitata_c] + 0.01 agitata_MOHMT_agitata_c upper bound [fraction_reaction] <-> 2-Dehydropantoate0 [agitata_c] + Tetrahydrofolate0 [agitata_c] + 0.01 agitata_MOHMT_agitata_c lower bound [fraction_reaction]. 5,10-Methylenetetrahydrofolate:3-methyl-2-oxobutanoate hydroxymethyltransferase (EC 2.1.2.11), encoded by agitata_NZ_KI912532_1_3530052_3530861. KEGG R01226; MetaNetX MNXR101702.
- L-Glutamyl-tRNA-Glu0 [agitata_c] + H+0 [agitata_c] + NADPH0 [agitata_c] + 0.01 agitata_GLUTRR_agitata_c upper bound [fraction_reaction] -> L-Glutamate1-semialdehyde0 [agitata_c] + NADP0 [agitata_c] + tRNA-Glu0 [agitata_c]. L-glutamate-semialdehyde: NADP+ oxidoreductase(L-glutamyl-tRNA(Glu)-forming) (EC 1.2.1.70), encoded by agitata_NZ_KI912532_1_1419573_1420796. KEGG R04109; MetaNetX MNXR100294.
- 5-Aminolevulinate0 [agitata_c] + 0.01 agitata_G1SAT_agitata_c upper bound [fraction_reaction] <-> L-Glutamate1-semialdehyde0 [agitata_c] + 0.01 agitata_G1SAT_agitata_c lower bound [fraction_reaction]. (S)-4-Amino-5-oxopentanoate 4,5-aminomutase (EC 5.4.3.8), encoded by agitata_NZ_KI912532_1_1206614_1205367. KEGG R02272; MetaNetX MNXR99850.
- ATP0 [agitata_c] + L-Glutamate0 [agitata_c] + tRNA-Glu0 [agitata_c] + 0.01 agitata_GLUTRS_agitata_c upper bound [fraction_reaction] -> AMP0 [agitata_c] + L-Glutamyl-tRNA-Glu0 [agitata_c] + H+0 [agitata_c] + PPi0 [agitata_c]. L-glutamate:tRNA(Glu) ligase (AMP-forming) (EC 6.1.1.17), encoded by agitata_NZ_KI912532_1_3193441_3194823. KEGG R05578; MetaNetX MNXR100295.
- 2 6-7-Dimethyl-8--1-D-ribityllumazine0 [agitata_c] + H+0 [agitata_c] + 0.01 agitata_RBFSb_agitata_c upper bound [fraction_reaction] -> 4--1-D-Ribitylamino-5-aminouracil0 [agitata_c] + Riboflavin0 [agitata_c]. 6,7-Dimethyl-8-(1-D-ribityl)lumazine:6,7-dimethyl-8-(1-D-ribityl)lumazine 2,3-butanediyltransferase (EC 2.5.1.9), no gene assigned. KEGG R00066; MetaNetX MNXR103430.
- ATP0 [agitata_c] + Riboflavin0 [agitata_c] + 0.01 agitata_RBFK_agitata_c upper bound [fraction_reaction] -> ADP0 [agitata_c] + FMN0 [agitata_c] + H+0 [agitata_c]. ATP:riboflavin 5'-phosphotransferase (EC 2.7.1.26), encoded by agitata_NZ_KI912532_1_2066535_2067404. KEGG R00549; MetaNetX MNXR103429.
- Adenosyl cobinamide phosphate0 [agitata_c] + GTP0 [agitata_c] + 0.01 agitata_ACBIPGT_agitata_c upper bound [fraction_reaction] <-> Adenosylcobinamide-GDP0 [agitata_c] + PPi0 [agitata_c] + 0.01 agitata_ACBIPGT_agitata_c lower bound [fraction_reaction]. R05222 (EC 2.7.7.62), no gene assigned. KEGG R05222; MetaNetX MNXR95216.
- H2O0 [agitata_c] + Guanosine 3',5'-bis(diphosphate)0 [agitata_c] + 0.01 agitata_PPGPPDP_agitata_c upper bound [fraction_reaction] -> GDP0 [agitata_c] + PPi0 [agitata_c]. guanosine-3',5'-bis(diphosphate) 3'-diphosphohydrolase (EC 3.1.7.2), encoded by agitata_NZ_KI912532_1_3060670_3058556. KEGG R00336; MetaNetX MNXR103109.
- ATP0 [agitata_c] + GDP0 [agitata_c] + 0.01 agitata_GDPDPK_agitata_c upper bound [fraction_reaction] -> AMP0 [agitata_c] + 2 H+0 [agitata_c] + Guanosine 3',5'-bis(diphosphate)0 [agitata_c]. GDPPYPHOSKIN-RXN.c (EC 2.7.6.5), encoded by agitata_NZ_KI912532_1_1264594_1266519 or agitata_NZ_KI912532_1_3060592_3058556. MetaNetX MNXR100088.
- GTP0 [agitata_c] + H2O0 [agitata_c] + 0.01 agitata_GTPCI_agitata_c upper bound [fraction_reaction] -> 7,8-Dihydroneopterin 3'-triphosphate0 [agitata_c] + Formate0 [agitata_c] + 2 H+0 [agitata_c]. GTP 7,8-8,9-dihydrolase (EC 3.5.4.16), encoded by agitata_NZ_KI912532_1_3434275_3435048 or agitata_NZ_KI912532_1_389868_389116. KEGG R00424; MetaNetX MNXR100453.
- GTP0 [agitata_c] + 3 H2O0 [agitata_c] + 0.01 agitata_GTPCII2_agitata_c upper bound [fraction_reaction] -> 2,5-Diamino-6-(5'-phosphoribosylamino)-4-pyrimidineone0 [agitata_c] + Formate0 [agitata_c] + 3 H+0 [agitata_c] + PPi0 [agitata_c]. GTP 7,8-8,9-dihydrolase (diphosphate-forming) (EC 3.5.4.25), encoded by agitata_NZ_KI912532_1_1346040_1344955. KEGG R00425; MetaNetX MNXR100455.
- ATP0 [agitata_c] + CoA0 [agitata_c] + Succinylbenzoate0 [agitata_c] + 0.01 agitata_SUCBZL_agitata_c upper bound [fraction_reaction] -> AMP0 [agitata_c] + H+0 [agitata_c] + PPi0 [agitata_c] + Succinylbenzoyl-CoA0 [agitata_c]. O-Succinylbenzoate:CoA ligase (AMP-forming) (EC 6.2.1.26), encoded by agitata_NZ_KI912532_1_615450_613840. KEGG R04030; MetaNetX MNXR104612.
- 2 S-Adenosyl-L-methionine0 [agitata_c] + CoproporphyrinogenIII0 [agitata_c] + 0.01 agitata_CPPPGO2_agitata_c upper bound [fraction_reaction] -> 2 CO20 [agitata_c] + 2 5'-Deoxyadenosine0 [agitata_c] + 2 L-Methionine0 [agitata_c] + ProtoporphyrinogenIX0 [agitata_c]. coproporphyrinogen-III:S-adenosyl-L-methionine oxidoreductase(decarboxylating) (EC 1.3.98.3), encoded by agitata_NZ_KI912532_1_2022717_2023688. KEGG R06895; MetaNetX MNXR96881.
- ATP0 [agitata_c] + PAN0 [agitata_c] + 0.01 agitata_PNTK_agitata_c upper bound [fraction_reaction] -> 4-phosphopantothenate0 [agitata_c] + ADP0 [agitata_c] + H+0 [agitata_c]. ATP:pantothenate 4'-phosphotransferase (EC 2.7.1.33), encoded by agitata_NZ_KI912532_1_1325754_1326461. KEGG R03018; MetaNetX MNXR103050.
- 4-phosphopantothenate0 [agitata_c] + CTP0 [agitata_c] + L-Cysteine0 [agitata_c] + 0.01 agitata_PPNCL2_agitata_c upper bound [fraction_reaction] -> (R)-4'-Phosphopantothenoyl-Lysteine0 [agitata_c] + CMP0 [agitata_c] + 2 H+0 [agitata_c] + PPi0 [agitata_c]. (R)-4'-Phosphopantothenate:L-cysteine ligase (EC 6.3.2.5), encoded by agitata_NZ_KI912532_1_3503578_3502409. KEGG R04231; MetaNetX MNXR103119.
- ATP0 [agitata_c] + Dephospho-CoA0 [agitata_c] + 0.01 agitata_DPCOAK_agitata_c upper bound [fraction_reaction] -> ADP0 [agitata_c] + CoA0 [agitata_c] + H+0 [agitata_c]. ATP:dephospho-CoA 3'-phosphotransferase (EC 2.7.1.24), encoded by agitata_NZ_KI912532_1_1372040_1372660. KEGG R00130; MetaNetX MNXR97762.
- ATP0 [agitata_c] + GTP0 [agitata_c] + 0.01 agitata_GTPDPK_agitata_c upper bound [fraction_reaction] -> AMP0 [agitata_c] + Guanosine 5'-triphosphate,3'-diphosphate0 [agitata_c] + 2 H+0 [agitata_c]. ATP:GTP 3'-diphosphotransferase (EC 2.7.6.5), encoded by agitata_NZ_KI912532_1_1264594_1266519 or agitata_NZ_KI912532_1_3060592_3058556. KEGG R00429; MetaNetX MNXR100457.
- L-Aspartate0 [agitata_c] + O20 [agitata_c] + 0.01 agitata_ASPO6_agitata_c upper bound [fraction_reaction] -> H2O20 [agitata_c] + H+0 [agitata_c] + Iminoaspartate0 [agitata_c]. L-aspartate:oxygen oxidoreductase (EC 1.4.3.16), encoded by agitata_NZ_KI912532_1_2236645_2238426 or agitata_NZ_KI912532_1_2704821_2703274. KEGG R00481; MetaNetX MNXR96094.
- Glycerone-phosphate0 [agitata_c] + Iminoaspartate0 [agitata_c] + 0.01 agitata_QULNS_agitata_c lower bound [fraction_reaction] -> 2 H2O0 [agitata_c] + Phosphate0 [agitata_c] + Quinolinate0 [agitata_c]. glycerone phosphate:iminosuccinate alkyltransferase (cyclizing) (EC 2.5.1.72), encoded by agitata_NZ_KI912532_1_1302051_1300996. KEGG R04292; MetaNetX MNXR103400.
- ATP0 [agitata_c] + gamma-Glutamylcysteine0 [agitata_c] + Glycine0 [agitata_c] + 0.01 agitata_GTHS_agitata_c upper bound [fraction_reaction] -> ADP0 [agitata_c] + GSH0 [agitata_c] + H+0 [agitata_c] + Phosphate0 [agitata_c]. gamma-L-glutamyl-L-cysteine:glycine ligase (ADP-forming) (EC 6.3.2.3), encoded by agitata_NZ_KI912532_1_871233_872174. KEGG R00497; MetaNetX MNXR100450.
- Chorismate0 [agitata_c] + 0.01 agitata_CHRPL_agitata_c lower bound [fraction_reaction] -> 4-Hydroxybenzoate0 [agitata_c] + Pyruvate0 [agitata_c]. chorismate pyruvate-lyase (4-hydroxybenzoate-forming) (EC 4.1.3.40), encoded by agitata_NZ_KI912532_1_3559748_3559221. KEGG R01302; MetaNetX MNXR96711.
- Chorismate0 [agitata_c] + L-Glutamine0 [agitata_c] + 0.01 agitata_ADCS_agitata_c upper bound [fraction_reaction] <-> ADC0 [agitata_c] + L-Glutamate0 [agitata_c] + 0.01 agitata_ADCS_agitata_c lower bound [fraction_reaction]. chorismate:L-glutamine aminotransferase (EC 2.6.1.85, 6.3.5.8), encoded by (agitata_NZ_KI912532_1_1706145_1707605 or agitata_NZ_KI912532_1_3457826_3456345) and agitata_NZ_KI912532_1_1708817_1709380. KEGG R01716; MetaNetX MNXR95440.
- ADC0 [agitata_c] + 0.01 agitata_ADCL_agitata_c upper bound [fraction_reaction] -> ABEE0 [agitata_c] + H+0 [agitata_c] + Pyruvate0 [agitata_c]. 4-amino-4-deoxychorismate pyruvate-lyase (EC 4.1.3.38), encoded by agitata_NZ_KI912532_1_3457826_3456345. KEGG R05553; MetaNetX MNXR95436.
- 2-Oxoglutarate0 [agitata_c] + 4-(Phosphonooxy)-threonine0 [agitata_c] + 0.01 agitata_OHPBAT_agitata_c upper bound [fraction_reaction] <-> L-Glutamate0 [agitata_c] + 2-Oxo-3-hydroxy-4-phosphobutanoate0 [agitata_c] + 0.01 agitata_OHPBAT_agitata_c lower bound [fraction_reaction]. O-Phospho-4-hydroxy-L-threonine:2-oxoglutarate aminotransferase (EC 2.6.1.52), encoded by agitata_NZ_KI912532_1_2003982_2005028 or agitata_NZ_KI912532_1_3333794_3332721. KEGG R05085; MetaNetX MNXR102169.
- 4-Amino-2-methyl-5-diphosphomethylpyrimidine0 [agitata_c] + 4-Methyl-5--2-phosphoethyl-thiazole0 [agitata_c] + 0.01 agitata_TMPPP_agitata_c upper bound [fraction_reaction] -> PPi0 [agitata_c] + Thiamine phosphate0 [agitata_c]. 2-methyl-4-amino-5-hydroxymethylpyrimidine-diphosphate:4-methyl-5-(2-phosphoethyl)-thiazole 2-methyl-4-aminopyridine-5-methenyltransferase (EC 2.5.1.3), encoded by agitata_NZ_KI912532_1_1207246_1206620. KEGG R03223; MetaNetX MNXR104908.
- 4-ytidine5-diphospho-2-C-methyl-D-erythritol0 [agitata_c] + ATP0 [agitata_c] + 0.01 agitata_CDPMEK_agitata_c upper bound [fraction_reaction] -> 2-phospho-4-ytidine5-diphospho-2-C-methyl-D-erythritol0 [agitata_c] + ADP0 [agitata_c] + H+0 [agitata_c]. ATP:4-(Cytidine 5'-diphospho)-2-C-methyl-D-erythritol 2-phosphotransferase (EC 2.7.1.148), encoded by agitata_NZ_KI912532_1_1352736_1351930. KEGG R05634; MetaNetX MNXR96558.
- D-Ribulose5-phosphate0 [agitata_c] + 0.01 agitata_DB4PS_agitata_c upper bound [fraction_reaction] -> 3-4-dihydroxy-2-butanone4-phosphate0 [agitata_c] + Formate0 [agitata_c] + H+0 [agitata_c]. D-ribulose 5-phosphate formate-lyase (L-3,4-dihydroxybutan-2-one 4-phosphate-forming) (EC 4.1.99.12), encoded by agitata_NZ_KI912532_1_1346040_1344982. KEGG R07281; MetaNetX MNXR97178.
- Farnesyldiphosphate0 [agitata_c] + 5 Isopentenyldiphosphate0 [agitata_c] + 0.01 agitata_OCTDPS_agitata_c upper bound [fraction_reaction] -> 5 H+0 [agitata_c] + Farnesylfarnesylgeraniol0 [agitata_c] + 5 PPi0 [agitata_c]. (2E,6E)-farnesyl-diphosphate:isopentenyl-diphosphate farnesyltranstransferase (adding 5 isopentenyl units) (EC 2.5.1.90), encoded by agitata_NZ_KI912532_1_282575_281613. KEGG R09248; MetaNetX MNXR102153.
- Fe2+0 [agitata_c] + Sirohydrochlorin0 [agitata_c] + 0.01 agitata_SHCHF_agitata_c lower bound [fraction_reaction] -> 2 H+0 [agitata_c] + Siroheme [agitata_c]. S-Adenosyl-L-methionine:uroporphyrin-III C-methyltransferase (EC 4.99.1.4), no gene assigned. KEGG R02864; MetaNetX MNXR104375.
- Adenosyl cobinamide0 [agitata_c] + ATP0 [agitata_c] + 0.01 agitata_ADOCBIK_agitata_c upper bound [fraction_reaction] -> Adenosyl cobinamide phosphate0 [agitata_c] + ADP0 [agitata_c] + H+0 [agitata_c]. R05221 (EC 2.7.1.156), no gene assigned. KEGG R05221; MetaNetX MNXR95465.
- Glyceraldehyde3-phosphate0 [agitata_c] + L-Glutamine0 [agitata_c] + D-Ribulose5-phosphate0 [agitata_c] + 0.01 agitata_PYDXS_agitata_c upper bound [fraction_reaction] -> L-Glutamate0 [agitata_c] + 3 H2O0 [agitata_c] + H+0 [agitata_c] + Phosphate0 [agitata_c] + Pyridoxal phosphate [agitata_c]. Pyridoxal 5-phosphate synthase (EC 4.3.3.6), no gene assigned. KEGG R07456; MetaNetX MNXR103369.

Genes: agitata_NZ_KI912532_1_1547017_1547931, agitata_NZ_KI912532_1_1434364_1435263, agitata_NZ_KI912532_1_2679680_2680441, agitata_NZ_KI912532_1_3502391_3501948, agitata_NZ_KI912532_1_676148_675546, agitata_NZ_KI912532_1_42194_41334, agitata_NZ_KI912532_1_2383182_2383916, agitata_NZ_KI912532_1_1372040_1372660, agitata_NZ_KI912532_1_3297935_3296334, agitata_NZ_KI912532_1_3060670_3058556, agitata_NZ_KI912532_1_3434275_3435048, agitata_NZ_KI912532_1_389868_389116, agitata_NZ_KI912532_1_1346040_1344955, agitata_NZ_KI912532_1_1264594_1266519, agitata_NZ_KI912532_1_3060592_3058556, agitata_NZ_KI912532_1_2236645_2238426, agitata_NZ_KI912532_1_2704821_2703274, agitata_NZ_KI912532_1_3531838_3532218, agitata_NZ_KI912532_1_871233_872174, agitata_NZ_KI912532_1_2066535_2067404, agitata_NZ_KI912532_1_1343973_1343002, agitata_NZ_KI912532_1_1502968_1502504, agitata_NZ_KI912532_1_3530052_3530861, agitata_NZ_KI912532_1_3559748_3559221, agitata_NZ_KI912532_1_3431477_3432358, agitata_NZ_KI912532_1_1706145_1707605, agitata_NZ_KI912532_1_3457826_3456345, agitata_NZ_KI912532_1_1708817_1709380, agitata_NZ_KI912532_1_317115_318116, agitata_NZ_KI912532_1_318216_319217, agitata_NZ_KI912532_1_1206614_1205367, agitata_NZ_KI912532_1_3530923_3531744, agitata_NZ_KI912532_1_2204607_2203957, agitata_NZ_KI912532_1_3582921_3583655, agitata_NZ_KI912532_1_848240_847203, agitata_NZ_KI912532_1_2909158_2911848, agitata_NZ_KI912532_1_2207186_2206092, agitata_NZ_KI912532_1_1439519_1438626, agitata_NZ_KI912532_1_1207246_1206620, agitata_NZ_KI912532_1_2209674_2208457, agitata_NZ_KI912532_1_3503578_3502409, agitata_NZ_KI912532_1_2804379_2805209, agitata_NZ_KI912532_1_1530958_1531923, agitata_NZ_KI912532_1_1530982_1532043, agitata_NZ_KI912532_1_615450_613840, agitata_NZ_KI912532_1_700346_699321, agitata_NZ_KI912532_1_1302051_1300996, agitata_NZ_KI912532_1_3338645_3339340, agitata_NZ_KI912532_1_2003982_2005028, agitata_NZ_KI912532_1_3333794_3332721, agitata_NZ_KI912532_1_2807402_2806044, agitata_NZ_KI912532_1_1352736_1351930, agitata_NZ_KI912532_1_3432398_3434218, agitata_NZ_KI912532_1_2845381_2844203, agitata_NZ_KI912532_1_2022717_2023688, agitata_NZ_KI912532_1_1346040_1344982, agitata_NZ_KI912532_1_1419573_1420796, agitata_NZ_KI912532_1_3193441_3194823, agitata_NZ_KI912532_1_1082342_1081275, agitata_NZ_KI912532_1_282575_281613, agitata_NZ_KI912532_1_1325754_1326461